1017.4 (emmamglass/PATHGENN): Cyanoamino acid metabolism
Organism: Capnocytophaga gingivalis
3 reactions and 4 genes.
The model file names no subsystems; reactions are grouped by the subsystem or pathway that their identifiers have in BiGG, VMH, KEGG or MetaCyc, so a group may be only a fragment of its pathway.
Gene identifiers with a prefix, such as cgh:CGC50_07275, appear to be sequence matches in KEGG and can belong to other species.

1. (R)-Prunasin beta-D-glucohydrolase, EC 3.2.1.118
   H2O + (R)-Prunasin ⇌ Mandelonitrile + ALPHA-D-GLUCOSE  (cytosol)
   Genes: cgh:CGC50_07275 or boa:Bovatus_02460 or salh:HMF8227_00894

2. amygdalin beta-glucosidase, EC 3.2.1.117
   (R)-Prunasin + ALPHA-D-GLUCOSE ⇌ (R)-Amygdalin + H2O  (cytosol)
   Genes: cgh:CGC50_07275 or boa:Bovatus_02460 or salh:HMF8227_00894

3. (5-Glutamyl)-peptide:amino-acid 5-glutamyltransferase, EC 2.3.2.2
   L-3-Cyanoalanine + L-Glutamate ⇌ gamma-Glutamyl-beta-cyanoalanine + H2O  (cytosol)
   Genes: cgh:CGC50_04610